Gut microbiome atlas model msp_0852: Ubiquinone and other terpenoid-quinone biosynthesis
Organism: Absiella dolichum (metagenomic species pangenome msp_0852)
7 reactions.
The model file names no subsystems; reactions are grouped by the subsystem or pathway that their identifiers have in BiGG, VMH, KEGG or MetaCyc, so a group may be only a fragment of its pathway.

1. L-Tyrosine:2-oxoglutarate aminotransferase (rxn00527), EC 2.6.1.1, 2.6.1.1, 2.6.1.9, 2.6.1.5, 2.6.1.57, 2.6.1.9
   2-Oxoglutarate + L-Tyrosine <=> L-Glutamate + p-hydroxyphenylpyruvate  (cytosol)

2. 2-octaprenyl-6-hydroxyphenol methylase (rxn03395), EC 2.1.1.64
   S-Adenosyl-L-methionine + 2-Octaprenyl-6-hydroxyphenol => S-Adenosyl-homocysteine + H+ + 2-Octaprenyl-6-methoxyphenol  (cytosol)

3. 3-demethylubiquinone-9 3-o-methyltransferase (rxn11946), EC 2.1.1.64
   S-Adenosyl-L-methionine + 2-Octaprenyl-3-methyl-5-hydroxy-6-methoxy-1,4-benzoquinone <=> S-Adenosyl-homocysteine + Ubiquinone-8  (cytosol)

4. S-adenosyl-L-methionine:3-polyprenylcatechol 1-O-methyltransferase (rxn14029), EC 2.1.1.-
   S-Adenosyl-L-methionine + 3-Polyprenylcatechol <=> S-Adenosyl-homocysteine + 2-Polyprenyl-6-methoxyphenol  (cytosol)

5. 2-succinyl-5-enolpyruvyl-6-hydroxy-3-cyclohexene-1-carboxylate (rxn11702), EC 2.2.1.9
   2-Oxoglutarate + H+ + Isochorismate => CO2 + 2-Succinyl-5-enolpyruvyl-6-hydroxy-3-cyclohexene-1-carboxylate  (cytosol)

6. 2-succinyl-6-hydroxy-2,4-cyclohexadiene-1-carboxylate synthase (rxn11703), EC 4.2.99.20
   2-Succinyl-5-enolpyruvyl-6-hydroxy-3-cyclohexene-1-carboxylate => Pyruvate + SHCHC  (cytosol)

7. O-succinylbenzoate-CoA synthase (rxn02832), EC 4.2.1.-, 4.2.1.113
   SHCHC => H2O + Succinylbenzoate  (cytosol)